One subsystem of AGORA2 Helicobacter pylori GAM100Ai, a genome-scale metabolic model of Helicobacter pylori GAM100Ai, version 2.01: 11 reactions and 10 genes.
Reactions are grouped by the subsystem they have in other AGORA2 strains.

- apoprotein + Coenzyme A -> acyl carrier protein + proton + adenosine 3,5-bismonophosphate(4-) in the cytoplasm. acyl-carrier protein synthase (EC 2.7.8.7), encoded by HMPREF1391_RS04580.
- 3-methyl-2-oxobutanoate + Water + 5,10-Methylenetetrahydrofolate -> 2-Dehydropantoate + 5,6,7,8-Tetrahydrofolate in the cytoplasm. 3-methyl-2-oxobutanoate hydroxymethyltransferase (EC 2.1.2.11), encoded by 1159019.3.215.peg.
- 2-Dehydropantoate + proton + Nicotinamide adenine dinucleotide phosphate - reduced <-> Nicotinamide adenine dinucleotide phosphate + (R)-Pantoate in the cytoplasm. 2 dehydropantoate 2 reductase (EC 1.1.1.169), encoded by WP_025449316.1 or HMPREF1391_RS03715.
- beta-alanine + ATP + (R)-Pantoate -> AMP + proton + (R)-Pantothenate + Diphosphate in the cytoplasm. pantothenate synthase (EC 6.3.2.1), encoded by 1159019.3.1300.peg.
- ATP + (R)-Pantothenate -> D-4-Phosphopantothenate + ADP + proton in the cytoplasm. Pantothenate Kinase (EC 2.7.1.33), encoded by 1159019.3.934_9.peg.
- D-4-Phosphopantothenate + ATP + L-cysteine -> N-((R)-4-Phosphopantothenoyl)-L-cysteine + AMP + proton + Diphosphate in the cytoplasm. Phosphopantothenate-Cysteine Ligase (EC 6.3.2.-, 6.3.2.5), encoded by HMPREF1391_RS04415.
- N-((R)-4-Phosphopantothenoyl)-L-cysteine + proton -> Carbon dioxide + Pantetheine 4-phosphate in the cytoplasm. Phosphopantothenoylcysteine Decarboxylase (EC 4.1.1.36), encoded by 1159019.3.413.peg.
- ATP + proton + Pantetheine 4-phosphate -> Dephospho-CoA + Diphosphate in the cytoplasm. Phosphopantetheine Adenylyltransferase (Ec 2.7.7.3), encoded by 1159019.3.326_15.peg.
- ATP + Dephospho-CoA -> ADP + Coenzyme A + proton in the cytoplasm. Dephospho Coenzyme A Kinase (EC 2.7.1.24), encoded by 1159019.3.422_12.peg.
- ATP + pantetheine <-> ADP + proton + Pantetheine 4-phosphate in the cytoplasm. ATP:Pantothenate 4-Phosphotransferase (EC 2.7.1.33), encoded by 1159019.3.934_9.peg.
- D-4-Phosphopantothenate + CTP + L-cysteine -> N-((R)-4-Phosphopantothenoyl)-L-cysteine + CMP + proton + Diphosphate in the cytoplasm. (R)-4-Phosphopantothenate:L-Cysteine Ligase Ec:6.3.2.5, encoded by 1159019.3.413.peg.

Subsystem: CoA synthesis